1950563.0 (lanl/friendlyNets): Glycerophospholipid metabolism
Organism: Bacteroidales bacterium UBA4298
3 reactions and 2 genes.
The model file names no subsystems; reactions are grouped by the subsystem or pathway that their identifiers have in BiGG, VMH, KEGG or MetaCyc, so a group may be only a fragment of its pathway.

- NADP + Glycerol-3-phosphate <=> NADPH + H+ + Glycerone-phosphate in the cytosol. sn-Glycerol-3-phosphate:NADP+ 2-oxidoreductase (EC 1.1.1.94), encoded by MDA3822087.1.
- NAD + Glycerol-3-phosphate <=> NADH + H+ + Glycerone-phosphate in the cytosol. sn-Glycerol-3-phosphate:NAD+ 2-oxidoreductase (EC 1.1.1.8, 1.1.1.94), encoded by MDA3822087.1.
- FAD + H+ + Glycerol-3-phosphate <=> Glycerone-phosphate + FADH2 in the cytosol. sn-Glycerol-3-phosphate:(acceptor) 2-oxidoreductase (EC 1.1.5.3, 1.1.99.5), encoded by MDA3821219.1.

Genes: MDA3822087.1, MDA3821219.1